superpathway of chorismate metabolism in an organism or community that the file does not name
Subsystem of Aliivibrio_sp_A17_bc61_testmultiplegenomes (TheMEMOLab/SalmonMicrobialGenomeAtlas_SMGA), a genome-scale metabolic model of an organism or community that the file does not name. It holds 5 reactions and 4 genes.
The model file names no subsystems; reactions are grouped by the subsystem or pathway that their identifiers have in BiGG, VMH, KEGG or MetaCyc, so a group may be only a fragment of its pathway.

reaction | equation | compartment | EC | gene rule | PMID
R_rxn00299: GTP 7 8 8 9 dihydrolase | H2O + GTP -> H+ + Formate + 2-Amino-4-hydroxy-6-(erythro-1,2,3-trihydroxypropyl)dihydropteridine triphosphate | cytosol | 3.5.4.16 | Aliivibrio_sp._A17_bc61__testmultiplegenomes.RAST.CDS.1357 | -
R_rxn08333: 1 4 dihydroxy 2 naphthoate octaprenyltransferase | 1,4-Dihydroxy-2-naphthoate + All-trans-Octaprenyl diphosphate -> Diphosphate + CO2 + 2-Demethylmenaquinol 8 | cytosol | 2.5.1.74 | Aliivibrio_sp._A17_bc61__testmultiplegenomes.RAST.CDS.2540 | -
R_rxn08130: ADOMET DMK METHYLTRANSFER RXNc | S-Adenosyl-L-methionine + 2-Demethylmenaquinol 8 <-> H+ + S-Adenosyl-L-homocysteine + Menaquinol 8 | cytosol | 2.1.1.163 | Aliivibrio_sp._A17_bc61__testmultiplegenomes.RAST.CDS.2366 | -
R_rxn08353: 5 demethylubiquinone 8 methyltransferase | S-Adenosyl-L-methionine + 2-Octaprenyl-3-methyl-5-hydroxy-6-methoxy-1,4-benzoquinol <-> H+ + S-Adenosyl-L-homocysteine + Ubiquinol-8 | cytosol | 2.1.1.64 | Aliivibrio_sp._A17_bc61__testmultiplegenomes.RAST.CDS.893 | -
R_rxn09039: 2 OCTAPRENYL METHOXY BENZOQ METH RXNc | S-Adenosyl-L-methionine + 2-Octaprenyl-6-methoxy-1,4-benzoquinol <-> H+ + S-Adenosyl-L-homocysteine + 2-Octaprenyl-3-methyl-6-methoxy- 1,4-benzoquinol | cytosol | 2.1.1.201 | Aliivibrio_sp._A17_bc61__testmultiplegenomes.RAST.CDS.2366 | -